One subsystem of AGORA2 Escherichia coli KTE144, a genome-scale metabolic model of Escherichia coli KTE144, version 2.01: 15 reactions and 22 genes.

- 6-Phospho-D-galactose ⇌ D-Tagatose 6-phosphate in the cytosol. galactose-6-phosphate isomerase (EC 5.3.1.26), encoded by WP_001600997.1 or A1YY_RS00920.
- Galactitol 1-phosphate + Nicotinamide adenine dinucleotide ⇌ proton + Nicotinamide adenine dinucleotide - reduced + D-Tagatose 6-phosphate in the cytosol. Galactitol-1-phosphate dehydrogenase (EC 1.1.1.251), encoded by (A1YY_RS12770 or WP_001600144.1) or (A1YY_RS12770 or WP_001600144.1).
- D-Galactonate → 2-Dehydro-3-deoxy-D-galactonate + Water in the cytosol. galactonate dehydratase (EC 4.2.1.6), encoded by A1YY_RS04560 or A1YY_RS04560.
- 2-Dehydro-3-deoxy-D-galactonate + ATP → 2-Dehydro-3-deoxy-D-galactonate 6-phosphate + ADP + proton in the cytosol. 2-dehydro-3-deoxygalactonokinase (EC 2.7.1.58), encoded by A1YY_RS04550.
- 2-Dehydro-3-deoxy-D-galactonate 6-phosphate ⇌ Glyceraldehyde 3-phosphate + Pyruvate in the cytosol. 2-dehydro-3-deoxy-6-phosphogalactonate aldolase (EC 4.1.2.21), encoded by A1YY_RS04555 or A1YY_RS07795.
- D-Tagatose 1,6-biphosphate ⇌ Dihydroxyacetone phosphate + Glyceraldehyde 3-phosphate in the cytosol. Tagatose-bisphosphate aldolase (EC 4.1.2.40), encoded by A1YY_RS07425.
- Galactitol 1-phosphate + Nicotinamide adenine dinucleotide ⇌ L-Tagatose 6-phosphate + Nicotinamide adenine dinucleotide - reduced in the cytosol. galactitol-1-phosphate:NAD+ oxidoreductase, encoded by A1YY_RS12770 or WP_001600144.1.
- 3-Ketolactose + Water ⇌ 3-Keto-beta-D-galactose + beta D-glucose in the cytosol. 3-Ketolactose galactohydrolase, encoded by WP_001599444.1 or A1YY_RS21555.
- Water + Lactose → D-Galactose + D-glucose in the cytosol. b-galactosidase (EC 3.2.1.23), encoded by (A1YY_RS21555 or WP_001599444.1) or (A1YY_RS21555 or WP_001599444.1).
- ATP + D-Galactose → ADP + D-galactopyranose 1-phosphate + proton in the cytosol. Galactokinase (EC 2.7.1.6), encoded by WP_000053415.1 or A1YY_RS19375.
- D-galactopyranose 1-phosphate + proton + UTP ⇌ Diphosphate + UDP-D-galactose(2-) in the cytosol. Galactose-1-Phosphate Uridylyltransferase (EC 2.7.7.10, 2.7.7.64), encoded by A1YY_RS19370 or WP_000191499.1.
- UDPglucose ⇌ UDP-D-galactose(2-) in the cytosol. UDPglucose 4-Epimerase (EC 5.1.3.2), encoded by WP_001265443.1 or A1YY_RS13125 or A1YY_RS19365.
- D-galactopyranose 1-phosphate + UDPglucose ⇌ D-Glucose 1-phosphate + UDP-D-galactose(2-) in the cytosol. UDPglucose-Hexose-1-Phosphate Uridylyltransferase (EC 2.7.7.12), no gene assigned.
- D-Glucose 1-phosphate + proton + UTP ⇌ Diphosphate + UDPglucose in the cytosol. UTP-Glucose-1-Phosphate Uridylyltransferase (EC 2.7.7.9), encoded by A1YY_RS13130 or WP_000718995.1 or A1YY_RS17085.
- 1,4-Lactone + Water ⇌ 4-Hydroxyacid + proton in the cytosol. 1,4-Lactone hydroxyacylhydrolase, encoded by WP_000635534.1.

Genes: A1YY_RS04550, A1YY_RS04555, A1YY_RS07795, WP_001600997.1, A1YY_RS00920, A1YY_RS04560, WP_000053415.1, A1YY_RS19375, A1YY_RS19370, WP_000191499.1, A1YY_RS13130, WP_000718995.1, A1YY_RS17085, A1YY_RS12770, WP_001600144.1, WP_001599444.1, A1YY_RS21555, WP_000635534.1, A1YY_RS07425, WP_001265443.1, A1YY_RS13125, A1YY_RS19365

Subsystem: Galactose metabolism